Amino Acid Metabolism in an organism or community that the file does not name
Subsystem of Methylacidiphylum fumariolicum Pic - GEMv1.0.2 (cristalzucsd/Methylacidiphilum_fumariolicum), a genome-scale metabolic model of an organism or community that the file does not name. It holds 5 reactions and 5 genes.
The model file names no subsystems; reactions are grouped by the subsystem or pathway that their identifiers have in BiGG, VMH, KEGG or MetaCyc, so a group may be only a fragment of its pathway.

reaction | equation | compartment | EC | gene rule | PMID
ALAD_L: L-alanine dehydrogenase | L-alanine + NAD+ + H2O <-> ammonium + NADH + H+ + pyruvate | cytosol | 1.4.1.1 | ald [KZZ20_RS07660] | -
CITMS: Citramalate synthase | acetyl-CoA + pyruvate + H2O <-> CoA + (R)-citramalate + H+ | cytosol | 2.3.1.182 | cimA [KZZ20_RS04035] | -
CITCIb: 3-methylmalate hydratase | H2O + citraconate <-> (2R,3S)-3-methylmalate | cytosol | 4.2.1.35 | KZZ20_RS07030 | -
PUTA3: L-glutamate γ-semialdehyde dehydrogenase | L-glutamate-5-semialdehyde + NAD+ + H2O -> L-glutamate + NADH + 2 H+ | cytosol | 1.2.1.88 | putA [KZZ20_RS10140] | -
ORNTAC: Ornithine transacetylase | L-glutamate + N-acetyl-L-ornithine -> N-acetyl-L-glutamate + L-ornithine | cytosol | 2.3.1.35 | argJ [KZZ20_RS04980] | -

Genes: ald, argJ, cimA, KZZ20_RS07030, putA